Inositol phosphate metabolism in Enterococcus faecium E1162
Subsystem of AGORA2 Enterococcus faecium E1162, a genome-scale metabolic model of Enterococcus faecium E1162, version 2.01. It holds 6 reactions and 9 genes.

1. 1-alpha-D-Galactosyl-myo-inositol galactohydrolase (AGMIGH)
   Galactinol + Water ⇌ D-Galactose + myo-inositol  (cytosol)
   Genes: WP_002296814.1 or WP_002296810.1

2. ATP:1D-Myo-Inositol-1, 3, 4, 6-Tetrakisphosphate 5-Phosphotransferase (HMR_6568), EC 2.7.1.140
   ATP + myo-inositol 1,3,4,6-tetrakisphosphate(8-) → ADP + proton + myo-inositol 1,3,4,5,6-pentakisphosphate(10-)  (cytosol)
   Genes: WP_002288288.1 or EFME1162_RS11885 or WP_002311314.1 or EFME1162_RS18995 or EFME1162_RS11920

3. Myo-Inositol 1-Phosphatase (MI1PP), EC 3.1.3.25
   Water + 1D-myo-inositol 1-phosphate(2-) → myo-inositol + hydrogenphosphate  (cytosol)
   Genes: EFME1162_RS20715

4. Myo-Inositol 3-Phosphatase (MI3PP), EC 3.1.3.25
   Water + 1D-myo-inositol 3-phosphate(2-) → myo-inositol + hydrogenphosphate  (cytosol)
   Genes: EFME1162_RS20715

5. Myo-Inositol 4-Phosphatase (MI4PP), EC 3.1.3.25
   Water + 1D-myo-inositol 4-phosphate(2-) → myo-inositol + hydrogenphosphate  (cytosol)
   Genes: EFME1162_RS20715

6. ATP:1-phosphatidyl-1D-myo-inositol-4-phosphate 5-phosphotransferase (PMIPPT)
   ATP + 1-phosphatidyl-1D-myo-inositol 4-phosphate(3-) ⇌ ADP + proton + phosphatidylinositol 4,5-bisphosphate  (cytosol)
   Genes: E6A31_RS07445

Genes: WP_002296814.1, WP_002296810.1, WP_002288288.1, EFME1162_RS11885, WP_002311314.1, EFME1162_RS18995, EFME1162_RS11920, EFME1162_RS20715, E6A31_RS07445